One subsystem of Lactobacillus reuteri strain I49 (Tjmoutinho/Lactobacillus), a genome-scale metabolic model of Limosilactobacillus reuteri: 3 reactions and 1 gene.
The model file names no subsystems; reactions are grouped by the subsystem or pathway that their identifiers have in BiGG, VMH, KEGG or MetaCyc, so a group may be only a fragment of its pathway.

1. GTP 7,8-8,9-dihydrolase, EC 3.5.4.16
   H2O + GTP -> Formate + H+ + 7,8-Dihydroneopterin 3'-triphosphate  (cytosol)
   Genes: 1598_._349_._peg_._1768

2. 1,4-dihydroxy-2-naphthoate octaprenyltransferase, EC 2.5.1.74
   1-4-Dihydroxy-2-naphthoate + Farnesylfarnesylgeraniol -> CO2 + PPi + 2-Demethylmenaquinol 8  (cytosol)

3. S-adenosylmethione:2-demthylmenaquinole methyltransferase (menaquinone 8), EC 2.1.1.163
   S-Adenosyl-L-methionine + 2-Demethylmenaquinol 8 -> S-Adenosyl-homocysteine + H+ + Menaquinol 8  (cytosol)

Subsystem: superpathway of chorismate metabolism